Reactions with no subsystem in an organism or community that the file does not name (part 37 of 106)
Subsystem of modelKMX_PH20 (edkerk/pcSecYeastSpecies), a genome-scale metabolic model of an organism or community that the file does not name. It holds 17129 reactions and 738 genes.

8034. KLMA_80208_ER no real function3
   KLMA_80208_misf_G1 => KLMA_80208_misf_G2  (endoplasmic reticulum)

8035. KLMA_80208_ER no real function4
   KLMA_80208_misf_G2 => KLMA_80208_misf_G3  (endoplasmic reticulum)

8036. KLMA 80208 GPImisfoldII
   KLMA_80208_misf_G3 => KLMA_80208_misf_G4  (endoplasmic reticulum)

8037. KLMA_80208_Survaliancecplx formation of misfoled protein_Yos9p_Hrd3p_Hrd1p_Usa1p_Der1p
   KLMA_80208_misf_G4 => KLMA_80208_misf_G5  (endoplasmic reticulum)

8038. KLMA 80208 ERAD sec Dsk2p Rad23p Uba1p complex
   KLMA 80208 misf G6 => KLMA 80208 misfolding  (cytoplasm)

8039. KLMA_80208_degradation_misfolding_c
   KLMA 80208 misfolding => KLMA 80208 subunit  (cytoplasm)

8040. r_KLMA_80208_subunit_degradation
   721 ATP + 721 H2O + KLMA 80208 subunit => 721 H+ + 721 ADP + 721 phosphate + 48 L-glycine + 25 L-serine + 42 L-glutamate + 15 L-glutamine + 39 L-aspartate + 32 L-alanine + 22 L-asparagine + 19 L-arginine + 36 L-threonine + 3 L-cysteine + 12 L-tryptophan + 15 L-methionine + 49 L-leucine + 19 L-valine + 34 L-isoleucine + 41 L-lysine + 35 L-proline + 13 L-histidine + 29 L-phenylalanine + 28 L-tyrosine  (cytoplasm)

8041. KLMA_80208_cycle_accumulation
   KLMA_80208_misf => KLMA_80208_misf2  (endoplasmic reticulum)

8042. KLMA_80208 Mature
   KLMA_80208[Golgi] => KLMA 80208 mature[Golgi]  (Golgi)

8043. KLMA_80221 folding into m
   KLMA 80221 peptide => KLMA 80221 folding  (mitochondrion)

8044. KLMA_80221 Misfolding
   KLMA 80221 folding => KLMA 80221 misfolding  (mitochondrion)

8045. KLMA_80221 Misfolding
   KLMA 80221 misfolding => KLMA 80221 subunit  (mitochondrion)

8046. KLMA 80225 OG M1 ERAD2B
   KLMA_80225_OG_M1_misf => KLMA_80225_OG_M1_misf_G1  (endoplasmic reticulum)

8047. KLMA_80225_OG_M1_ER no real function3
   KLMA_80225_OG_M1_misf_G1 => KLMA_80225_OG_M1_misf_G2  (endoplasmic reticulum)

8048. KLMA_80225_OG_M1_ER no real function4
   KLMA_80225_OG_M1_misf_G2 => KLMA_80225_OG_M1_misf_G3  (endoplasmic reticulum)

8049. KLMA 80225 OG M1 GPImisfoldII
   KLMA_80225_OG_M1_misf_G3 => KLMA_80225_OG_M1_misf_G4  (endoplasmic reticulum)

8050. KLMA_80225_OG_M1_Survaliancecplx formation of misfoled protein_Yos9p_Hrd3p_Hrd1p_Usa1p_Der1p
   KLMA_80225_OG_M1_misf_G4 => KLMA_80225_OG_M1_misf_G5  (endoplasmic reticulum)

8051. KLMA_80225_degradation_misfolding_c
   KLMA 80225 misfolding => KLMA 80225 subunit  (cytoplasm)

8052. r_KLMA_80225_subunit_degradation
   694 ATP + 694 H2O + KLMA 80225 subunit => 694 H+ + 694 ADP + 694 phosphate + 46 L-glycine + 25 L-serine + 42 L-glutamate + 15 L-glutamine + 37 L-aspartate + 31 L-alanine + 20 L-asparagine + 19 L-arginine + 35 L-threonine + 3 L-cysteine + 12 L-tryptophan + 14 L-methionine + 47 L-leucine + 17 L-valine + 33 L-isoleucine + 37 L-lysine + 33 L-proline + 13 L-histidine + 28 L-phenylalanine + 28 L-tyrosine  (cytoplasm)

8053. KLMA 80225 OG M1 cycle accumulation
   KLMA_80225_OG_M1_misf => KLMA_80225_OG_M1_misf2  (endoplasmic reticulum)

8054. KLMA 80225 OG M1 GLOG Golgi O linked manosylation I sec Kre2p ktr1p ktr3p complex
   3 GDP-alpha-D-mannose[Golgi] + KLMA 80225 OG M1[Golgi] => 3 GDP[Golgi] + KLMA 80225 OG M1 GOG G1[Golgi]  (Golgi)

8055. KLMA 80225 OG M1 GLOG Golgi O linked manosylation II sec Mnn1p complex
   2 GDP-alpha-D-mannose[Golgi] + KLMA 80225 OG M1 GOG G1[Golgi] => 2 GDP[Golgi] + KLMA 80225 OG M1 GOG G2[Golgi]  (Golgi)

8056. KLMA_80225_OG_M1_GOG_G2 Mature
   KLMA 80225 OG M1 GOG G2[Golgi] => KLMA 80225 OG M1 GOG G2 mature[Golgi]  (Golgi)

8057. KLMA 80225 OG M1 GOG G2 mature transportFromGolgiToOthercompartment
   KLMA 80225 OG M1 GOG G2 mature[Golgi] => KLMA 80225 folding[Golgi]  (Golgi)

8058. KLMA 80229 M9 ERAD2B
   KLMA_80229_M9_misf => KLMA_80229_M9_misf_G1  (endoplasmic reticulum)

8059. KLMA 80229 M9 GPImisfoldII
   KLMA_80229_M9_misf_G3 => KLMA_80229_M9_misf_G4  (endoplasmic reticulum)

8060. KLMA 80229 M9 sec Cue1p Ubc6p Ubc7p Hrd1p Hrd3p Der1p complex
   KLMA_80229_M9_misf_G4 => KLMA_80229_M9_misf_G5  (endoplasmic reticulum)

8061. KLMA 80229 M9 ERADM2 sec Cue1p Ubc6p Ubc7p Doa10p complex
   KLMA_80229_M9_misf_G4 => KLMA_80229_M9_misf_G5  (endoplasmic reticulum)

8062. KLMA_80229_degradation_misfolding_c
   KLMA 80229 misfolding => KLMA 80229 subunit  (cytoplasm)

8063. r_KLMA_80229_subunit_degradation
   133 ATP + 133 H2O + KLMA 80229 subunit => 133 H+ + 133 ADP + 133 phosphate + 5 L-glycine + 8 L-serine + L-glutamate + 5 L-glutamine + 2 L-aspartate + 6 L-alanine + 7 L-asparagine + 3 L-arginine + 2 L-threonine + L-cysteine + L-methionine + 18 L-leucine + 11 L-valine + 8 L-isoleucine + 5 L-lysine + 3 L-proline + 2 L-histidine + 14 L-phenylalanine + 2 L-tyrosine  (cytoplasm)

8064. KLMA 80229 M9 cycle accumulation
   KLMA_80229_M9_misf => KLMA_80229_M9_misf2  (endoplasmic reticulum)

8065. KLMA 80229 M8 GLNG Golgi N linked glycosylation I sec Och1p complex
   GDP-alpha-D-mannose[Golgi] + KLMA 80229 M8[Golgi] => GDP[Golgi] + KLMA 80229 M8 GNG G1[Golgi]  (Golgi)

8066. KLMA 80229 M8 GLNG Golgi N linked glycosylation II sec MPOLI complex
   GDP-alpha-D-mannose[Golgi] + KLMA 80229 M8 GNG G1[Golgi] => GDP[Golgi] + KLMA 80229 M8 GNG G2[Golgi]  (Golgi)

8067. KLMA 80229 M8 GLNG Golgi N linked glycosylation III sec MPoLII complex
   7.8 GDP-alpha-D-mannose[Golgi] + KLMA 80229 M8 GNG G2[Golgi] => 7.8 GDP[Golgi] + KLMA 80229 M8 GNG G3[Golgi]  (Golgi)

8068. KLMA 80229 M8 GLNG Golgi N linked glycosylation II sec Mnn1p Mnn2p Mnn5p complex
   GDP-alpha-D-mannose[Golgi] + KLMA 80229 M8 GNG G3[Golgi] => GDP[Golgi] + KLMA 80229 M8 GNG G4[Golgi]  (Golgi)

8069. KLMA_80229_M8_GNG_G4 Mature
   KLMA 80229 M8 GNG G4[Golgi] => KLMA 80229 M8 GNG G4 mature[Golgi]  (Golgi)

8070. KLMA_80233 folding into vm
   KLMA_80233_peptide => KLMA_80233_folding  (vacuolar membrane)

8071. KLMA_80233 Misfolding
   KLMA_80233_folding => KLMA_80233_misfolding  (vacuolar membrane)

8072. KLMA_80233 Misfolding
   KLMA_80233_misfolding => KLMA_80233_subunit  (vacuolar membrane)

8073. KLMA 80235 GPI G6 ERAD2B
   KLMA_80235_GPI_G6_misf => KLMA_80235_GPI_G6_misf_G1  (endoplasmic reticulum)

8074. KLMA_80235_GPI_G6_ER no real function3
   KLMA_80235_GPI_G6_misf_G1 => KLMA_80235_GPI_G6_misf_G2  (endoplasmic reticulum)

8075. KLMA_80235_GPI_G6_ER no real function4
   KLMA_80235_GPI_G6_misf_G2 => KLMA_80235_GPI_G6_misf_G3  (endoplasmic reticulum)

8076. KLMA_80235_GPI_G6_Survaliancecplx formation of misfoled protein_Yos9p_Hrd3p_Hrd1p_Usa1p_Der1p
   KLMA_80235_GPI_G6_misf_G4 => KLMA_80235_GPI_G6_misf_G5  (endoplasmic reticulum)

8077. KLMA 80235 GPI G6 ERAD sec Dsk2p Rad23p Uba1p complex
   KLMA 80235 GPI G6 misf G6 => KLMA 80235 misfolding  (cytoplasm)

8078. KLMA_80235_degradation_misfolding_c
   KLMA 80235 misfolding => KLMA 80235 subunit  (cytoplasm)

8079. r_KLMA_80235_subunit_degradation
   339 ATP + 339 H2O + KLMA 80235 subunit => 339 H+ + 339 ADP + 339 phosphate + 7 L-glycine + 19 L-serine + 27 L-glutamate + 25 L-glutamine + 14 L-aspartate + 14 L-alanine + 18 L-asparagine + 13 L-arginine + 17 L-threonine + L-cysteine + 5 L-methionine + 23 L-leucine + 15 L-valine + 24 L-isoleucine + 16 L-lysine + 5 L-proline + 9 L-histidine + 5 L-phenylalanine + 5 L-tyrosine  (cytoplasm)

8080. KLMA 80235 GPI G6 cycle accumulation
   KLMA_80235_GPI_G6_misf => KLMA_80235_GPI_G6_misf2  (endoplasmic reticulum)

8081. KLMA_80235_GPI_G6 Mature
   KLMA 80235 GPI G6[Golgi] => KLMA 80235 GPI G6 mature[Golgi]  (Golgi)

8082. KLMA_80238_ERAD2B
   KLMA_80238_misf => KLMA_80238_misf_G1  (endoplasmic reticulum)

8083. KLMA_80238_ER no real function3
   KLMA_80238_misf_G1 => KLMA_80238_misf_G2  (endoplasmic reticulum)

8084. KLMA_80238_ER no real function4
   KLMA_80238_misf_G2 => KLMA_80238_misf_G3  (endoplasmic reticulum)

8085. KLMA 80238 GPImisfoldII
   KLMA_80238_misf_G3 => KLMA_80238_misf_G4  (endoplasmic reticulum)

8086. KLMA_80238_Survaliancecplx formation of misfoled protein_Yos9p_Hrd3p_Hrd1p_Usa1p_Der1p
   KLMA_80238_misf_G4 => KLMA_80238_misf_G5  (endoplasmic reticulum)

8087. KLMA 80238 ERAD sec Dsk2p Rad23p Uba1p complex
   KLMA 80238 misf G6 => KLMA 80238 misfolding  (cytoplasm)

8088. KLMA_80238_degradation_misfolding_c
   KLMA 80238 misfolding => KLMA 80238 subunit  (cytoplasm)

8089. r_KLMA_80238_subunit_degradation
   373 ATP + 373 H2O + KLMA 80238 subunit => 373 H+ + 373 ADP + 373 phosphate + 20 L-glycine + 21 L-serine + 17 L-glutamate + 11 L-glutamine + 25 L-aspartate + 15 L-alanine + 15 L-asparagine + 11 L-arginine + 14 L-threonine + 5 L-cysteine + 7 L-tryptophan + 7 L-methionine + 18 L-leucine + 17 L-valine + 10 L-isoleucine + 21 L-lysine + 24 L-proline + 7 L-histidine + 14 L-phenylalanine + 9 L-tyrosine  (cytoplasm)

8090. KLMA_80238_cycle_accumulation
   KLMA_80238_misf => KLMA_80238_misf2  (endoplasmic reticulum)

8091. KLMA_80238 Mature
   KLMA_80238[Golgi] => KLMA 80238 mature[Golgi]  (Golgi)

8092. KLMA_80273_ERAD2B
   KLMA_80273_misf => KLMA_80273_misf_G1  (endoplasmic reticulum)

8093. KLMA_80273_ER no real function3
   KLMA_80273_misf_G1 => KLMA_80273_misf_G2  (endoplasmic reticulum)

8094. KLMA_80273_ER no real function4
   KLMA_80273_misf_G2 => KLMA_80273_misf_G3  (endoplasmic reticulum)

8095. KLMA 80273 GPImisfoldII
   KLMA_80273_misf_G3 => KLMA_80273_misf_G4  (endoplasmic reticulum)

8096. KLMA_80273_Survaliancecplx formation of misfoled protein_Yos9p_Hrd3p_Hrd1p_Usa1p_Der1p
   KLMA_80273_misf_G4 => KLMA_80273_misf_G5  (endoplasmic reticulum)

8097. KLMA 80273 ERAD sec Dsk2p Rad23p Uba1p complex
   KLMA 80273 misf G6 => KLMA 80273 misfolding  (cytoplasm)

8098. KLMA_80273_degradation_misfolding_c
   KLMA 80273 misfolding => KLMA 80273 subunit  (cytoplasm)

8099. r_KLMA_80273_subunit_degradation
   743 ATP + 743 H2O + KLMA 80273 subunit => 743 H+ + 743 ADP + 743 phosphate + 47 L-glycine + 49 L-serine + 23 L-glutamate + 19 L-glutamine + 23 L-aspartate + 45 L-alanine + 21 L-asparagine + 18 L-arginine + 40 L-threonine + 9 L-cysteine + 7 L-tryptophan + 19 L-methionine + 53 L-leucine + 40 L-valine + 49 L-isoleucine + 27 L-lysine + 20 L-proline + 9 L-histidine + 38 L-phenylalanine + 17 L-tyrosine  (cytoplasm)

8100. KLMA_80273_cycle_accumulation
   KLMA_80273_misf => KLMA_80273_misf2  (endoplasmic reticulum)

8101. KLMA_80273 Mature
   KLMA_80273[Golgi] => KLMA 80273 mature[Golgi]  (Golgi)

8102. KLMA 80276 M9 ERAD2B
   KLMA_80276_M9_misf => KLMA_80276_M9_misf_G1  (endoplasmic reticulum)

8103. KLMA 80276 M9 GPImisfoldII
   KLMA_80276_M9_misf_G3 => KLMA_80276_M9_misf_G4  (endoplasmic reticulum)

8104. KLMA_80276_M9_Survaliancecplx formation of misfoled protein_Yos9p_Hrd3p_Hrd1p_Usa1p_Der1p
   KLMA_80276_M9_misf_G4 => KLMA_80276_M9_misf_G5  (endoplasmic reticulum)

8105. KLMA_80276_degradation_misfolding_c
   KLMA 80276 misfolding => KLMA 80276 subunit  (cytoplasm)

8106. r_KLMA_80276_subunit_degradation
   539 ATP + 539 H2O + KLMA 80276 subunit => 539 H+ + 539 ADP + 539 phosphate + 29 L-glycine + 28 L-serine + 18 L-glutamate + 11 L-glutamine + 16 L-aspartate + 16 L-alanine + 18 L-asparagine + 14 L-arginine + 22 L-threonine + 10 L-cysteine + 11 L-tryptophan + 10 L-methionine + 67 L-leucine + 19 L-valine + 30 L-isoleucine + 20 L-lysine + 18 L-proline + 8 L-histidine + 23 L-phenylalanine + 28 L-tyrosine  (cytoplasm)

8107. KLMA 80276 M9 cycle accumulation
   KLMA_80276_M9_misf => KLMA_80276_M9_misf2  (endoplasmic reticulum)

8108. KLMA 80276 M8 GLNG Golgi N linked glycosylation I sec Och1p complex
   3 GDP-alpha-D-mannose[Golgi] + KLMA 80276 M8[Golgi] => 3 GDP[Golgi] + KLMA 80276 M8 GNG G1[Golgi]  (Golgi)

8109. KLMA 80276 M8 GLNG Golgi N linked glycosylation II sec MPOLI complex
   3 GDP-alpha-D-mannose[Golgi] + KLMA 80276 M8 GNG G1[Golgi] => 3 GDP[Golgi] + KLMA 80276 M8 GNG G2[Golgi]  (Golgi)

8110. KLMA 80276 M8 GLNG Golgi N linked glycosylation III sec MPoLII complex
   23.4 GDP-alpha-D-mannose[Golgi] + KLMA 80276 M8 GNG G2[Golgi] => 23.4 GDP[Golgi] + KLMA 80276 M8 GNG G3[Golgi]  (Golgi)

8111. KLMA 80276 M8 GLNG Golgi N linked glycosylation II sec Mnn1p Mnn2p Mnn5p complex
   3 GDP-alpha-D-mannose[Golgi] + KLMA 80276 M8 GNG G3[Golgi] => 3 GDP[Golgi] + KLMA 80276 M8 GNG G4[Golgi]  (Golgi)

8112. KLMA_80276_M8_GNG_G4 Mature
   KLMA 80276 M8 GNG G4[Golgi] => KLMA 80276 M8 GNG G4 mature[Golgi]  (Golgi)

8113. KLMA 80292 M9 ERAD2B
   KLMA_80292_M9_misf => KLMA_80292_M9_misf_G1  (endoplasmic reticulum)

8114. KLMA 80292 M9 GPImisfoldII
   KLMA_80292_M9_misf_G3 => KLMA_80292_M9_misf_G4  (endoplasmic reticulum)

8115. KLMA 80292 M9 sec Cue1p Ubc6p Ubc7p Hrd1p Hrd3p Der1p complex
   KLMA_80292_M9_misf_G4 => KLMA_80292_M9_misf_G5  (endoplasmic reticulum)

8116. KLMA 80292 M9 ERADM2 sec Cue1p Ubc6p Ubc7p Doa10p complex
   KLMA_80292_M9_misf_G4 => KLMA_80292_M9_misf_G5  (endoplasmic reticulum)

8117. KLMA_80292_degradation_misfolding_c
   KLMA 80292 misfolding => KLMA 80292 subunit  (cytoplasm)

8118. r_KLMA_80292_subunit_degradation
   642 ATP + 642 H2O + KLMA 80292 subunit => 642 H+ + 642 ADP + 642 phosphate + 29 L-glycine + 35 L-serine + 25 L-glutamate + 19 L-glutamine + 26 L-aspartate + 29 L-alanine + 12 L-asparagine + 21 L-arginine + 21 L-threonine + 7 L-cysteine + 14 L-tryptophan + 11 L-methionine + 52 L-leucine + 44 L-valine + 33 L-isoleucine + 35 L-lysine + 24 L-proline + 11 L-histidine + 24 L-phenylalanine + 23 L-tyrosine  (cytoplasm)

8119. KLMA 80292 M9 cycle accumulation
   KLMA_80292_M9_misf => KLMA_80292_M9_misf2  (endoplasmic reticulum)

8120. KLMA 80292 M8 GLNG Golgi N linked glycosylation I sec Och1p complex
   GDP-alpha-D-mannose[Golgi] + KLMA 80292 M8[Golgi] => GDP[Golgi] + KLMA 80292 M8 GNG G1[Golgi]  (Golgi)

8121. KLMA 80292 M8 GLNG Golgi N linked glycosylation II sec MPOLI complex
   GDP-alpha-D-mannose[Golgi] + KLMA 80292 M8 GNG G1[Golgi] => GDP[Golgi] + KLMA 80292 M8 GNG G2[Golgi]  (Golgi)

8122. KLMA 80292 M8 GLNG Golgi N linked glycosylation III sec MPoLII complex
   7.8 GDP-alpha-D-mannose[Golgi] + KLMA 80292 M8 GNG G2[Golgi] => 7.8 GDP[Golgi] + KLMA 80292 M8 GNG G3[Golgi]  (Golgi)

8123. KLMA 80292 M8 GLNG Golgi N linked glycosylation II sec Mnn1p Mnn2p Mnn5p complex
   GDP-alpha-D-mannose[Golgi] + KLMA 80292 M8 GNG G3[Golgi] => GDP[Golgi] + KLMA 80292 M8 GNG G4[Golgi]  (Golgi)

8124. KLMA_80292_M8_GNG_G4 Mature
   KLMA 80292 M8 GNG G4[Golgi] => KLMA 80292 M8 GNG G4 mature[Golgi]  (Golgi)

8125. KLMA_80292_M8_GNG_G4_mature_GLER3_final demand
   KLMA_80292_mature => KLMA_80292_folding  (endoplasmic reticulum)

8126. KLMA_80296 folding into m
   KLMA 80296 peptide => KLMA 80296 folding  (mitochondrion)

8127. KLMA_80296 Misfolding
   KLMA 80296 folding => KLMA 80296 misfolding  (mitochondrion)

8128. KLMA_80296 Misfolding
   KLMA 80296 misfolding => KLMA 80296 subunit  (mitochondrion)

8129. KLMA 80322 OG M1 ERAD2B
   KLMA_80322_OG_M1_misf => KLMA_80322_OG_M1_misf_G1  (endoplasmic reticulum)

8130. KLMA_80322_OG_M1_ER no real function3
   KLMA_80322_OG_M1_misf_G1 => KLMA_80322_OG_M1_misf_G2  (endoplasmic reticulum)

8131. KLMA_80322_OG_M1_ER no real function4
   KLMA_80322_OG_M1_misf_G2 => KLMA_80322_OG_M1_misf_G3  (endoplasmic reticulum)

8132. KLMA 80322 OG M1 GPImisfoldII
   KLMA_80322_OG_M1_misf_G3 => KLMA_80322_OG_M1_misf_G4  (endoplasmic reticulum)

8133. KLMA_80322_OG_M1_Survaliancecplx formation of misfoled protein_Yos9p_Hrd3p_Hrd1p_Usa1p_Der1p
   KLMA_80322_OG_M1_misf_G4 => KLMA_80322_OG_M1_misf_G5  (endoplasmic reticulum)

8134. KLMA_80322_degradation_misfolding_c
   KLMA 80322 misfolding => KLMA 80322 subunit  (cytoplasm)

8135. r_KLMA_80322_subunit_degradation
   53 ATP + 53 H2O + KLMA 80322 subunit => 53 H+ + 53 ADP + 53 phosphate + 2 L-glycine + 2 L-serine + 5 L-alanine + 2 L-asparagine + 2 L-arginine + 2 L-tryptophan + 3 L-methionine + 4 L-leucine + 3 L-valine + 3 L-isoleucine + 3 L-lysine + 4 L-proline + L-histidine + 3 L-phenylalanine + 3 L-tyrosine  (cytoplasm)

8136. KLMA 80322 OG M1 cycle accumulation
   KLMA_80322_OG_M1_misf => KLMA_80322_OG_M1_misf2  (endoplasmic reticulum)

8137. KLMA 80322 OG M1 GLOG Golgi O linked manosylation I sec Kre2p ktr1p ktr3p complex
   3 GDP-alpha-D-mannose[Golgi] + KLMA 80322 OG M1[Golgi] => 3 GDP[Golgi] + KLMA 80322 OG M1 GOG G1[Golgi]  (Golgi)

8138. KLMA 80322 OG M1 GLOG Golgi O linked manosylation II sec Mnn1p complex
   2 GDP-alpha-D-mannose[Golgi] + KLMA 80322 OG M1 GOG G1[Golgi] => 2 GDP[Golgi] + KLMA 80322 OG M1 GOG G2[Golgi]  (Golgi)

8139. KLMA_80322_OG_M1_GOG_G2 Mature
   KLMA 80322 OG M1 GOG G2[Golgi] => KLMA 80322 OG M1 GOG G2 mature[Golgi]  (Golgi)

8140. KLMA_80336 folding into m
   KLMA 80336 peptide => KLMA 80336 folding  (mitochondrion)

8141. KLMA_80336 Misfolding
   KLMA 80336 folding => KLMA 80336 misfolding  (mitochondrion)

8142. KLMA_80336 Misfolding
   KLMA 80336 misfolding => KLMA 80336 subunit  (mitochondrion)

8143. KLMA 80337 GPI G6 ERAD2B
   KLMA_80337_GPI_G6_misf => KLMA_80337_GPI_G6_misf_G1  (endoplasmic reticulum)

8144. KLMA_80337_GPI_G6_ER no real function3
   KLMA_80337_GPI_G6_misf_G1 => KLMA_80337_GPI_G6_misf_G2  (endoplasmic reticulum)

8145. KLMA_80337_GPI_G6_ER no real function4
   KLMA_80337_GPI_G6_misf_G2 => KLMA_80337_GPI_G6_misf_G3  (endoplasmic reticulum)

8146. KLMA 80337 GPI G6 sec Cue1p Ubc6p Ubc7p Hrd1p Hrd3p Der1p complex
   KLMA_80337_GPI_G6_misf_G4 => KLMA_80337_GPI_G6_misf_G5  (endoplasmic reticulum)

8147. KLMA 80337 GPI G6 ERADM2 sec Cue1p Ubc6p Ubc7p Doa10p complex
   KLMA_80337_GPI_G6_misf_G4 => KLMA_80337_GPI_G6_misf_G5  (endoplasmic reticulum)

8148. KLMA 80337 GPI G6 ERAD sec Dsk2p Rad23p Uba1p complex
   KLMA 80337 GPI G6 misf G6 => KLMA 80337 misfolding  (cytoplasm)

8149. KLMA_80337_degradation_misfolding_c
   KLMA 80337 misfolding => KLMA 80337 subunit  (cytoplasm)

8150. r_KLMA_80337_subunit_degradation
   114 ATP + 114 H2O + KLMA 80337 subunit => 114 H+ + 114 ADP + 114 phosphate + 7 L-glycine + 9 L-serine + 2 L-glutamate + 5 L-glutamine + 3 L-aspartate + 10 L-alanine + 3 L-asparagine + 4 L-arginine + 3 L-threonine + 2 L-methionine + 10 L-leucine + 10 L-valine + 3 L-isoleucine + 8 L-lysine + 3 L-proline + L-histidine + 5 L-phenylalanine + L-tyrosine  (cytoplasm)

8151. KLMA 80337 GPI G6 cycle accumulation
   KLMA_80337_GPI_G6_misf => KLMA_80337_GPI_G6_misf2  (endoplasmic reticulum)

8152. KLMA_80337_GPI_G6 Mature
   KLMA 80337 GPI G6[Golgi] => KLMA 80337 GPI G6 mature[Golgi]  (Golgi)

8153. KLMA_80375 folding into m
   KLMA 80375 peptide => KLMA 80375 folding  (mitochondrion)

8154. KLMA_80375 Misfolding
   KLMA 80375 folding => KLMA 80375 misfolding  (mitochondrion)

8155. KLMA_80375 Misfolding
   KLMA 80375 misfolding => KLMA 80375 subunit  (mitochondrion)

8156. KLMA 80379 M9 ERAD2B
   KLMA_80379_M9_misf => KLMA_80379_M9_misf_G1  (endoplasmic reticulum)

8157. KLMA 80379 M9 GPImisfoldII
   KLMA_80379_M9_misf_G3 => KLMA_80379_M9_misf_G4  (endoplasmic reticulum)

8158. KLMA 80379 M9 sec Cue1p Ubc6p Ubc7p Hrd1p Hrd3p Der1p complex
   KLMA_80379_M9_misf_G4 => KLMA_80379_M9_misf_G5  (endoplasmic reticulum)

8159. KLMA 80379 M9 ERADM2 sec Cue1p Ubc6p Ubc7p Doa10p complex
   KLMA_80379_M9_misf_G4 => KLMA_80379_M9_misf_G5  (endoplasmic reticulum)

8160. KLMA_80379_degradation_misfolding_c
   KLMA 80379 misfolding => KLMA 80379 subunit  (cytoplasm)

8161. r_KLMA_80379_subunit_degradation
   582 ATP + 582 H2O + KLMA 80379 subunit => 582 H+ + 582 ADP + 582 phosphate + 13 L-glycine + 30 L-serine + 18 L-glutamate + 13 L-glutamine + 10 L-aspartate + 32 L-alanine + 18 L-asparagine + 16 L-arginine + 25 L-threonine + 8 L-cysteine + 13 L-tryptophan + 16 L-methionine + 56 L-leucine + 45 L-valine + 29 L-isoleucine + 20 L-lysine + 23 L-proline + 10 L-histidine + 28 L-phenylalanine + 26 L-tyrosine  (cytoplasm)

8162. KLMA 80379 M9 cycle accumulation
   KLMA_80379_M9_misf => KLMA_80379_M9_misf2  (endoplasmic reticulum)

8163. KLMA 80379 M8 GLNG Golgi N linked glycosylation I sec Och1p complex
   GDP-alpha-D-mannose[Golgi] + KLMA 80379 M8[Golgi] => GDP[Golgi] + KLMA 80379 M8 GNG G1[Golgi]  (Golgi)

8164. KLMA 80379 M8 GLNG Golgi N linked glycosylation II sec MPOLI complex
   GDP-alpha-D-mannose[Golgi] + KLMA 80379 M8 GNG G1[Golgi] => GDP[Golgi] + KLMA 80379 M8 GNG G2[Golgi]  (Golgi)

8165. KLMA 80379 M8 GLNG Golgi N linked glycosylation III sec MPoLII complex
   7.8 GDP-alpha-D-mannose[Golgi] + KLMA 80379 M8 GNG G2[Golgi] => 7.8 GDP[Golgi] + KLMA 80379 M8 GNG G3[Golgi]  (Golgi)

8166. KLMA 80379 M8 GLNG Golgi N linked glycosylation II sec Mnn1p Mnn2p Mnn5p complex
   GDP-alpha-D-mannose[Golgi] + KLMA 80379 M8 GNG G3[Golgi] => GDP[Golgi] + KLMA 80379 M8 GNG G4[Golgi]  (Golgi)

8167. KLMA_80379_M8_GNG_G4 Mature
   KLMA 80379 M8 GNG G4[Golgi] => KLMA 80379 M8 GNG G4 mature[Golgi]  (Golgi)

8168. KLMA_80389_ERAD2B
   KLMA_80389_misf => KLMA_80389_misf_G1  (endoplasmic reticulum)

8169. KLMA_80389_ER no real function3
   KLMA_80389_misf_G1 => KLMA_80389_misf_G2  (endoplasmic reticulum)

8170. KLMA_80389_ER no real function4
   KLMA_80389_misf_G2 => KLMA_80389_misf_G3  (endoplasmic reticulum)

8171. KLMA 80389 GPImisfoldII
   KLMA_80389_misf_G3 => KLMA_80389_misf_G4  (endoplasmic reticulum)

8172. KLMA_80389_Survaliancecplx formation of misfoled protein_Yos9p_Hrd3p_Hrd1p_Usa1p_Der1p
   KLMA_80389_misf_G4 => KLMA_80389_misf_G5  (endoplasmic reticulum)

8173. KLMA 80389 ERAD sec Dsk2p Rad23p Uba1p complex
   KLMA 80389 misf G6 => KLMA 80389 misfolding  (cytoplasm)

8174. KLMA_80389_degradation_misfolding_c
   KLMA 80389 misfolding => KLMA 80389 subunit  (cytoplasm)

8175. r_KLMA_80389_subunit_degradation
   733 ATP + 733 H2O + KLMA 80389 subunit => 733 H+ + 733 ADP + 733 phosphate + 43 L-glycine + 40 L-serine + 22 L-glutamate + 12 L-glutamine + 16 L-aspartate + 43 L-alanine + 30 L-asparagine + 14 L-arginine + 43 L-threonine + 15 L-cysteine + 8 L-tryptophan + 22 L-methionine + 55 L-leucine + 34 L-valine + 46 L-isoleucine + 30 L-lysine + 18 L-proline + 6 L-histidine + 49 L-phenylalanine + 19 L-tyrosine  (cytoplasm)

8176. KLMA_80389_cycle_accumulation
   KLMA_80389_misf => KLMA_80389_misf2  (endoplasmic reticulum)

8177. KLMA_80389 Mature
   KLMA_80389[Golgi] => KLMA 80389 mature[Golgi]  (Golgi)

8178. KLMA_80395 folding into m
   KLMA 80395 peptide => KLMA 80395 folding  (mitochondrion)

8179. KLMA_80395 Misfolding
   KLMA 80395 folding => KLMA 80395 misfolding  (mitochondrion)

8180. KLMA_80395 Misfolding
   KLMA 80395 misfolding => KLMA 80395 subunit  (mitochondrion)

8181. KLMA_80408 folding into mm
   KLMA_80408_peptide => KLMA_80408_folding  (mitochondrial membrane)

8182. KLMA_80408 Misfolding
   KLMA_80408_folding => KLMA_80408_misfolding  (mitochondrial membrane)

8183. KLMA_80408 Misfolding
   KLMA_80408_misfolding => KLMA_80408_subunit  (mitochondrial membrane)

8184. KLMA_80411_ERAD2B
   KLMA_80411_misf => KLMA_80411_misf_G1  (endoplasmic reticulum)

8185. KLMA_80411_ER no real function3
   KLMA_80411_misf_G1 => KLMA_80411_misf_G2  (endoplasmic reticulum)

8186. KLMA_80411_ER no real function4
   KLMA_80411_misf_G2 => KLMA_80411_misf_G3  (endoplasmic reticulum)

8187. KLMA 80411 GPImisfoldII
   KLMA_80411_misf_G3 => KLMA_80411_misf_G4  (endoplasmic reticulum)

8188. KLMA_80411_Survaliancecplx formation of misfoled protein_Yos9p_Hrd3p_Hrd1p_Usa1p_Der1p
   KLMA_80411_misf_G4 => KLMA_80411_misf_G5  (endoplasmic reticulum)

8189. KLMA 80411 ERAD sec Dsk2p Rad23p Uba1p complex
   KLMA 80411 misf G6 => KLMA 80411 misfolding  (cytoplasm)

8190. KLMA_80411_degradation_misfolding_c
   KLMA 80411 misfolding => KLMA 80411 subunit  (cytoplasm)

8191. r_KLMA_80411_subunit_degradation
   743 ATP + 743 H2O + KLMA 80411 subunit => 743 H+ + 743 ADP + 743 phosphate + 40 L-glycine + 55 L-serine + 24 L-glutamate + 28 L-glutamine + 24 L-aspartate + 31 L-alanine + 41 L-asparagine + 21 L-arginine + 38 L-threonine + 4 L-cysteine + 9 L-tryptophan + 23 L-methionine + 40 L-leucine + 40 L-valine + 29 L-isoleucine + 19 L-lysine + 34 L-proline + 14 L-histidine + 32 L-phenylalanine + 27 L-tyrosine  (cytoplasm)

8192. KLMA_80411_cycle_accumulation
   KLMA_80411_misf => KLMA_80411_misf2  (endoplasmic reticulum)

8193. KLMA_80411 Mature
   KLMA_80411[Golgi] => KLMA 80411 mature[Golgi]  (Golgi)

8194. KLMA 80415 M9 ERAD2B
   KLMA_80415_M9_misf => KLMA_80415_M9_misf_G1  (endoplasmic reticulum)

8195. KLMA 80415 M9 GPImisfoldII
   KLMA_80415_M9_misf_G3 => KLMA_80415_M9_misf_G4  (endoplasmic reticulum)

8196. KLMA_80415_M9_Survaliancecplx formation of misfoled protein_Yos9p_Hrd3p_Hrd1p_Usa1p_Der1p
   KLMA_80415_M9_misf_G4 => KLMA_80415_M9_misf_G5  (endoplasmic reticulum)

8197. KLMA_80415_degradation_misfolding_c
   KLMA 80415 misfolding => KLMA 80415 subunit  (cytoplasm)

8198. r_KLMA_80415_subunit_degradation
   1705 ATP + 1705 H2O + KLMA 80415 subunit => 1705 H+ + 1705 ADP + 1705 phosphate + 64 L-glycine + 125 L-serine + 76 L-glutamate + 44 L-glutamine + 64 L-aspartate + 94 L-alanine + 64 L-asparagine + 62 L-arginine + 77 L-threonine + 20 L-cysteine + 18 L-tryptophan + 30 L-methionine + 156 L-leucine + 77 L-valine + 110 L-isoleucine + 76 L-lysine + 36 L-proline + 15 L-histidine + 67 L-phenylalanine + 38 L-tyrosine  (cytoplasm)

8199. KLMA 80415 M9 cycle accumulation
   KLMA_80415_M9_misf => KLMA_80415_M9_misf2  (endoplasmic reticulum)

8200. KLMA 80415 M8 GLNG Golgi N linked glycosylation I sec Och1p complex
   8 GDP-alpha-D-mannose[Golgi] + KLMA 80415 M8[Golgi] => 8 GDP[Golgi] + KLMA 80415 M8 GNG G1[Golgi]  (Golgi)

8201. KLMA 80415 M8 GLNG Golgi N linked glycosylation II sec MPOLI complex
   8 GDP-alpha-D-mannose[Golgi] + KLMA 80415 M8 GNG G1[Golgi] => 8 GDP[Golgi] + KLMA 80415 M8 GNG G2[Golgi]  (Golgi)

8202. KLMA 80415 M8 GLNG Golgi N linked glycosylation III sec MPoLII complex
   62.4 GDP-alpha-D-mannose[Golgi] + KLMA 80415 M8 GNG G2[Golgi] => 62.4 GDP[Golgi] + KLMA 80415 M8 GNG G3[Golgi]  (Golgi)

8203. KLMA 80415 M8 GLNG Golgi N linked glycosylation II sec Mnn1p Mnn2p Mnn5p complex
   8 GDP-alpha-D-mannose[Golgi] + KLMA 80415 M8 GNG G3[Golgi] => 8 GDP[Golgi] + KLMA 80415 M8 GNG G4[Golgi]  (Golgi)

8204. KLMA_80415_M8_GNG_G4 Mature
   KLMA 80415 M8 GNG G4[Golgi] => KLMA 80415 M8 GNG G4 mature[Golgi]  (Golgi)

8205. KLMA_80416_ERAD2B
   KLMA_80416_misf => KLMA_80416_misf_G1  (endoplasmic reticulum)

8206. KLMA_80416_ER no real function3
   KLMA_80416_misf_G1 => KLMA_80416_misf_G2  (endoplasmic reticulum)

8207. KLMA_80416_ER no real function4
   KLMA_80416_misf_G2 => KLMA_80416_misf_G3  (endoplasmic reticulum)

8208. KLMA 80416 GPImisfoldII
   KLMA_80416_misf_G3 => KLMA_80416_misf_G4  (endoplasmic reticulum)

8209. KLMA_80416_Survaliancecplx formation of misfoled protein_Yos9p_Hrd3p_Hrd1p_Usa1p_Der1p
   KLMA_80416_misf_G4 => KLMA_80416_misf_G5  (endoplasmic reticulum)

8210. KLMA 80416 ERAD sec Dsk2p Rad23p Uba1p complex
   KLMA 80416 misf G6 => KLMA 80416 misfolding  (cytoplasm)

8211. KLMA_80416_degradation_misfolding_c
   KLMA 80416 misfolding => KLMA 80416 subunit  (cytoplasm)

8212. r_KLMA_80416_subunit_degradation
   695 ATP + 695 H2O + KLMA 80416 subunit => 695 H+ + 695 ADP + 695 phosphate + 43 L-glycine + 45 L-serine + 24 L-glutamate + 10 L-glutamine + 7 L-aspartate + 31 L-alanine + 26 L-asparagine + 10 L-arginine + 30 L-threonine + 10 L-cysteine + 7 L-tryptophan + 10 L-methionine + 64 L-leucine + 44 L-valine + 60 L-isoleucine + 21 L-lysine + 21 L-proline + 7 L-histidine + 44 L-phenylalanine + 22 L-tyrosine  (cytoplasm)

8213. KLMA_80416_cycle_accumulation
   KLMA_80416_misf => KLMA_80416_misf2  (endoplasmic reticulum)

8214. KLMA_80416 Mature
   KLMA_80416[Golgi] => KLMA 80416 mature[Golgi]  (Golgi)

8215. KLMA_80427_ERAD2B
   KLMA_80427_misf => KLMA_80427_misf_G1  (endoplasmic reticulum)

8216. KLMA_80427_ER no real function3
   KLMA_80427_misf_G1 => KLMA_80427_misf_G2  (endoplasmic reticulum)

8217. KLMA_80427_ER no real function4
   KLMA_80427_misf_G2 => KLMA_80427_misf_G3  (endoplasmic reticulum)

8218. KLMA 80427 GPImisfoldII
   KLMA_80427_misf_G3 => KLMA_80427_misf_G4  (endoplasmic reticulum)

8219. KLMA_80427_Survaliancecplx formation of misfoled protein_Yos9p_Hrd3p_Hrd1p_Usa1p_Der1p
   KLMA_80427_misf_G4 => KLMA_80427_misf_G5  (endoplasmic reticulum)

8220. KLMA 80427 ERAD sec Dsk2p Rad23p Uba1p complex
   KLMA 80427 misf G6 => KLMA 80427 misfolding  (cytoplasm)

8221. KLMA_80427_degradation_misfolding_c
   KLMA 80427 misfolding => KLMA 80427 subunit  (cytoplasm)

8222. r_KLMA_80427_subunit_degradation
   674 ATP + 674 H2O + KLMA 80427 subunit => 674 H+ + 674 ADP + 674 phosphate + 50 L-glycine + 43 L-serine + 19 L-glutamate + 7 L-glutamine + 14 L-aspartate + 49 L-alanine + 25 L-asparagine + 16 L-arginine + 30 L-threonine + 13 L-cysteine + 15 L-tryptophan + 19 L-methionine + 46 L-leucine + 39 L-valine + 33 L-isoleucine + 16 L-lysine + 17 L-proline + 8 L-histidine + 37 L-phenylalanine + 24 L-tyrosine  (cytoplasm)

8223. KLMA_80427_cycle_accumulation
   KLMA_80427_misf => KLMA_80427_misf2  (endoplasmic reticulum)

8224. KLMA_80427 Mature
   KLMA_80427[Golgi] => KLMA 80427 mature[Golgi]  (Golgi)

8225. KLMA 90002 OG M1 ERAD2B
   KLMA_90002_OG_M1_misf => KLMA_90002_OG_M1_misf_G1  (endoplasmic reticulum)

8226. KLMA_90002_OG_M1_ER no real function3
   KLMA_90002_OG_M1_misf_G1 => KLMA_90002_OG_M1_misf_G2  (endoplasmic reticulum)

8227. KLMA_90002_OG_M1_ER no real function4
   KLMA_90002_OG_M1_misf_G2 => KLMA_90002_OG_M1_misf_G3  (endoplasmic reticulum)

8228. KLMA 90002 OG M1 GPImisfoldII
   KLMA_90002_OG_M1_misf_G3 => KLMA_90002_OG_M1_misf_G4  (endoplasmic reticulum)

8229. KLMA_90002_OG_M1_Survaliancecplx formation of misfoled protein_Yos9p_Hrd3p_Hrd1p_Usa1p_Der1p
   KLMA_90002_OG_M1_misf_G4 => KLMA_90002_OG_M1_misf_G5  (endoplasmic reticulum)

8230. KLMA_90002_degradation_misfolding_c
   KLMA 90002 misfolding => KLMA 90002 subunit  (cytoplasm)

8231. r_KLMA_90002_subunit_degradation
   293 ATP + 293 H2O + KLMA 90002 subunit => 293 H+ + 293 ADP + 293 phosphate + 11 L-glycine + 15 L-serine + 15 L-glutamate + 10 L-glutamine + 13 L-aspartate + 14 L-alanine + 7 L-asparagine + 5 L-arginine + 11 L-threonine + 3 L-cysteine + 5 L-tryptophan + 4 L-methionine + 24 L-leucine + 19 L-valine + 26 L-isoleucine + 7 L-lysine + 11 L-proline + 5 L-histidine + 12 L-phenylalanine + 10 L-tyrosine  (cytoplasm)

8232. KLMA 90002 OG M1 cycle accumulation
   KLMA_90002_OG_M1_misf => KLMA_90002_OG_M1_misf2  (endoplasmic reticulum)

8233. KLMA 90002 OG M1 GLOG Golgi O linked manosylation I sec Kre2p ktr1p ktr3p complex
   3 GDP-alpha-D-mannose[Golgi] + KLMA 90002 OG M1[Golgi] => 3 GDP[Golgi] + KLMA 90002 OG M1 GOG G1[Golgi]  (Golgi)

8234. KLMA 90002 OG M1 GLOG Golgi O linked manosylation II sec Mnn1p complex
   2 GDP-alpha-D-mannose[Golgi] + KLMA 90002 OG M1 GOG G1[Golgi] => 2 GDP[Golgi] + KLMA 90002 OG M1 GOG G2[Golgi]  (Golgi)

8235. KLMA_90002_OG_M1_GOG_G2 Mature
   KLMA 90002 OG M1 GOG G2[Golgi] => KLMA 90002 OG M1 GOG G2 mature[Golgi]  (Golgi)

8236. KLMA 90003 OG M1 M9 ERAD2B
   KLMA_90003_OG_M1_M9_misf => KLMA_90003_OG_M1_M9_misf_G1  (endoplasmic reticulum)

8237. KLMA 90003 OG M1 M9 GPImisfoldII
   KLMA_90003_OG_M1_M9_misf_G3 => KLMA_90003_OG_M1_M9_misf_G4  (endoplasmic reticulum)

8238. KLMA_90003_OG_M1_M9_Survaliancecplx formation of misfoled protein_Yos9p_Hrd3p_Hrd1p_Usa1p_Der1p
   KLMA_90003_OG_M1_M9_misf_G4 => KLMA_90003_OG_M1_M9_misf_G5  (endoplasmic reticulum)

8239. KLMA_90003_degradation_misfolding_c
   KLMA 90003 misfolding => KLMA 90003 subunit  (cytoplasm)

8240. r_KLMA_90003_subunit_degradation
   471 ATP + 471 H2O + KLMA 90003 subunit => 471 H+ + 471 ADP + 471 phosphate + 30 L-glycine + 23 L-serine + 6 L-glutamate + 7 L-glutamine + 7 L-aspartate + 21 L-alanine + 16 L-asparagine + 10 L-arginine + 16 L-threonine + 5 L-cysteine + 8 L-tryptophan + 11 L-methionine + 42 L-leucine + 34 L-valine + 37 L-isoleucine + 6 L-lysine + 18 L-proline + 13 L-histidine + 37 L-phenylalanine + 17 L-tyrosine  (cytoplasm)

8241. KLMA 90003 OG M1 M9 cycle accumulation
   KLMA_90003_OG_M1_M9_misf => KLMA_90003_OG_M1_M9_misf2  (endoplasmic reticulum)

8242. KLMA 90003 OG M1 M8 GLNG Golgi N linked glycosylation I sec Och1p complex
   GDP-alpha-D-mannose[Golgi] + KLMA 90003 OG M1 M8[Golgi] => GDP[Golgi] + KLMA 90003 OG M1 M8 GNG G1[Golgi]  (Golgi)

8243. KLMA 90003 OG M1 M8 GLNG Golgi N linked glycosylation II sec MPOLI complex
   GDP-alpha-D-mannose[Golgi] + KLMA 90003 OG M1 M8 GNG G1[Golgi] => GDP[Golgi] + KLMA 90003 OG M1 M8 GNG G2[Golgi]  (Golgi)

8244. KLMA 90003 OG M1 M8 GLNG Golgi N linked glycosylation III sec MPoLII complex
   7.8 GDP-alpha-D-mannose[Golgi] + KLMA 90003 OG M1 M8 GNG G2[Golgi] => 7.8 GDP[Golgi] + KLMA 90003 OG M1 M8 GNG G3[Golgi]  (Golgi)

8245. KLMA 90003 OG M1 M8 GLNG Golgi N linked glycosylation II sec Mnn1p Mnn2p Mnn5p complex
   GDP-alpha-D-mannose[Golgi] + KLMA 90003 OG M1 M8 GNG G3[Golgi] => GDP[Golgi] + KLMA 90003 OG M1 M8 GNG G4[Golgi]  (Golgi)

8246. KLMA 90003 OG M1 M8 GNG G4 GLOG Golgi O linked manosylation I sec Kre2p ktr1p ktr3p complex
   3 GDP-alpha-D-mannose[Golgi] + KLMA 90003 OG M1 M8 GNG G4[Golgi] => 3 GDP[Golgi] + KLMA 90003 OG M1 M8 GNG G4 GOG G1[Golgi]  (Golgi)

8247. KLMA 90003 OG M1 M8 GNG G4 GLOG Golgi O linked manosylation II sec Mnn1p complex
   2 GDP-alpha-D-mannose[Golgi] + KLMA 90003 OG M1 M8 GNG G4 GOG G1[Golgi] => 2 GDP[Golgi] + KLMA 90003 OG M1 M8 GNG G4 GOG G2[Golgi]  (Golgi)

8248. KLMA_90003_OG_M1_M8_GNG_G4_GOG_G2 Mature
   KLMA 90003 OG M1 M8 GNG G4 GOG G2[Golgi] => KLMA 90003 OG M1 M8 GNG G4 GOG G2 mature[Golgi]  (Golgi)

8249. KLMA_90009_ERAD2B
   KLMA_90009_misf => KLMA_90009_misf_G1  (endoplasmic reticulum)

8250. KLMA_90009_ER no real function3
   KLMA_90009_misf_G1 => KLMA_90009_misf_G2  (endoplasmic reticulum)

8251. KLMA_90009_ER no real function4
   KLMA_90009_misf_G2 => KLMA_90009_misf_G3  (endoplasmic reticulum)

8252. KLMA 90009 GPImisfoldII
   KLMA_90009_misf_G3 => KLMA_90009_misf_G4  (endoplasmic reticulum)

8253. KLMA_90009_Survaliancecplx formation of misfoled protein_Yos9p_Hrd3p_Hrd1p_Usa1p_Der1p
   KLMA_90009_misf_G4 => KLMA_90009_misf_G5  (endoplasmic reticulum)

8254. KLMA 90009 ERAD sec Dsk2p Rad23p Uba1p complex
   KLMA 90009 misf G6 => KLMA 90009 misfolding  (cytoplasm)

8255. KLMA_90009_degradation_misfolding_c
   KLMA 90009 misfolding => KLMA 90009 subunit  (cytoplasm)

8256. r_KLMA_90009_subunit_degradation
   35 ATP + 35 H2O + KLMA 90009 subunit => 35 H+ + 35 ADP + 35 phosphate + 2 L-serine + 2 L-glutamine + L-alanine + 2 L-arginine + L-methionine + 8 L-leucine + 2 L-valine + 3 L-isoleucine + L-lysine + L-proline + 3 L-phenylalanine + 2 L-tyrosine  (cytoplasm)

8257. KLMA_90009_cycle_accumulation
   KLMA_90009_misf => KLMA_90009_misf2  (endoplasmic reticulum)

8258. KLMA_90009 Mature
   KLMA_90009[Golgi] => KLMA 90009 mature[Golgi]  (Golgi)

8259. KLMA 90010 OG M1 M9 ERAD2B
   KLMA_90010_OG_M1_M9_misf => KLMA_90010_OG_M1_M9_misf_G1  (endoplasmic reticulum)

8260. KLMA 90010 OG M1 M9 GPImisfoldII
   KLMA_90010_OG_M1_M9_misf_G3 => KLMA_90010_OG_M1_M9_misf_G4  (endoplasmic reticulum)

8261. KLMA_90010_OG_M1_M9_Survaliancecplx formation of misfoled protein_Yos9p_Hrd3p_Hrd1p_Usa1p_Der1p
   KLMA_90010_OG_M1_M9_misf_G4 => KLMA_90010_OG_M1_M9_misf_G5  (endoplasmic reticulum)

8262. KLMA_90010_degradation_misfolding_c
   KLMA 90010 misfolding => KLMA 90010 subunit  (cytoplasm)

8263. r_KLMA_90010_subunit_degradation
   305 ATP + 305 H2O + KLMA 90010 subunit => 305 H+ + 305 ADP + 305 phosphate + 18 L-glycine + 24 L-serine + 3 L-glutamate + 3 L-glutamine + 3 L-aspartate + 11 L-alanine + 9 L-asparagine + 2 L-arginine + 15 L-threonine + 5 L-tryptophan + 4 L-methionine + 42 L-leucine + 19 L-valine + 28 L-isoleucine + 6 L-lysine + 8 L-proline + 4 L-histidine + 23 L-phenylalanine + 9 L-tyrosine  (cytoplasm)

8264. KLMA 90010 OG M1 M9 cycle accumulation
   KLMA_90010_OG_M1_M9_misf => KLMA_90010_OG_M1_M9_misf2  (endoplasmic reticulum)

8265. KLMA 90010 OG M1 M8 GLNG Golgi N linked glycosylation I sec Och1p complex
   GDP-alpha-D-mannose[Golgi] + KLMA 90010 OG M1 M8[Golgi] => GDP[Golgi] + KLMA 90010 OG M1 M8 GNG G1[Golgi]  (Golgi)

8266. KLMA 90010 OG M1 M8 GLNG Golgi N linked glycosylation II sec MPOLI complex
   GDP-alpha-D-mannose[Golgi] + KLMA 90010 OG M1 M8 GNG G1[Golgi] => GDP[Golgi] + KLMA 90010 OG M1 M8 GNG G2[Golgi]  (Golgi)

8267. KLMA 90010 OG M1 M8 GLNG Golgi N linked glycosylation III sec MPoLII complex
   7.8 GDP-alpha-D-mannose[Golgi] + KLMA 90010 OG M1 M8 GNG G2[Golgi] => 7.8 GDP[Golgi] + KLMA 90010 OG M1 M8 GNG G3[Golgi]  (Golgi)

8268. KLMA 90010 OG M1 M8 GLNG Golgi N linked glycosylation II sec Mnn1p Mnn2p Mnn5p complex
   GDP-alpha-D-mannose[Golgi] + KLMA 90010 OG M1 M8 GNG G3[Golgi] => GDP[Golgi] + KLMA 90010 OG M1 M8 GNG G4[Golgi]  (Golgi)

8269. KLMA 90010 OG M1 M8 GNG G4 GLOG Golgi O linked manosylation I sec Kre2p ktr1p ktr3p complex
   3 GDP-alpha-D-mannose[Golgi] + KLMA 90010 OG M1 M8 GNG G4[Golgi] => 3 GDP[Golgi] + KLMA 90010 OG M1 M8 GNG G4 GOG G1[Golgi]  (Golgi)

8270. KLMA 90010 OG M1 M8 GNG G4 GLOG Golgi O linked manosylation II sec Mnn1p complex
   2 GDP-alpha-D-mannose[Golgi] + KLMA 90010 OG M1 M8 GNG G4 GOG G1[Golgi] => 2 GDP[Golgi] + KLMA 90010 OG M1 M8 GNG G4 GOG G2[Golgi]  (Golgi)

8271. KLMA_90010_OG_M1_M8_GNG_G4_GOG_G2 Mature
   KLMA 90010 OG M1 M8 GNG G4 GOG G2[Golgi] => KLMA 90010 OG M1 M8 GNG G4 GOG G2 mature[Golgi]  (Golgi)

8272. KLMA 90011 OG M1 M9 ERAD2B
   KLMA_90011_OG_M1_M9_misf => KLMA_90011_OG_M1_M9_misf_G1  (endoplasmic reticulum)

8273. KLMA 90011 OG M1 M9 GPImisfoldII
   KLMA_90011_OG_M1_M9_misf_G3 => KLMA_90011_OG_M1_M9_misf_G4  (endoplasmic reticulum)

8274. KLMA_90011_OG_M1_M9_Survaliancecplx formation of misfoled protein_Yos9p_Hrd3p_Hrd1p_Usa1p_Der1p
   KLMA_90011_OG_M1_M9_misf_G4 => KLMA_90011_OG_M1_M9_misf_G5  (endoplasmic reticulum)

8275. KLMA_90011_degradation_misfolding_c
   KLMA 90011 misfolding => KLMA 90011 subunit  (cytoplasm)

8276. r_KLMA_90011_subunit_degradation
   322 ATP + 322 H2O + KLMA 90011 subunit => 322 H+ + 322 ADP + 322 phosphate + 20 L-glycine + 14 L-serine + 5 L-glutamate + 3 L-glutamine + 5 L-aspartate + 19 L-alanine + 6 L-asparagine + 5 L-arginine + 22 L-threonine + L-cysteine + 9 L-tryptophan + 9 L-methionine + 33 L-leucine + 21 L-valine + 25 L-isoleucine + 2 L-lysine + 6 L-proline + 12 L-histidine + 15 L-phenylalanine + 17 L-tyrosine  (cytoplasm)

8277. KLMA 90011 OG M1 M9 cycle accumulation
   KLMA_90011_OG_M1_M9_misf => KLMA_90011_OG_M1_M9_misf2  (endoplasmic reticulum)